AGORA 1.03 Bacteroides eggerthii DSM 20697: Reactions with no subsystem
Organism: Bacteroides eggerthii DSM 20697
10 reactions and 23 genes.

1. ATP synthase (four protons for one ATP) (ATPS4)
   ADP [cytosol] + 4 H+ [extracellular space] + phosphate [cytosol] -> ATP [cytosol] + H2O [cytosol] + 3 H+ [cytosol]
   Genes: 483216.6.peg.2163 and 483216.6.peg.2164 and 483216.6.peg.2166 and 483216.6.peg.2167 and 483216.6.peg.2168 and 483216.6.peg.2169 and 483216.6.peg.2170 and 483216.6.peg.2171

2. cytochrome oxidase bd (ubiquinol-8: 2 protons) (CYTBD)
   2 H+ [cytosol] + 0.5 O2 [cytosol] + Ubiquinol-8 [cytosol] -> H2O [cytosol] + 2 H+ [extracellular space] + Ubiquinone-8 [cytosol]
   Genes: (483216.6.peg.2001 and 483216.6.peg.2002) or 483216.6.peg.3005

3. hydrogen:ferredoxin oxidoreductase (HYD4)
   Reduced ferredoxin -> Oxidized ferredoxin + Hydrogen  (cytosol)

4. hydrogenase (ubiquinone-8: 2 protons) (HYD1)
   Hydrogen [cytosol] + 2 H+ [cytosol] + Ubiquinone-8 [cytosol] -> 2 H+ [extracellular space] + Ubiquinol-8 [cytosol]
   Genes: 483216.6.peg.2001

5. NADH dehydrogenase (ubiquinone-8 ) (NADH5)
   H+ + NADH + Ubiquinone-8 -> NAD+ + Ubiquinol-8  (cytosol)
   Genes: 483216.6.peg.1854 or 483216.6.peg.2240

6. NADH dehydrogenase (ubiquinone-8 & 3.5 protons) (NADH6), EC 1.6.5.3
   4.5 H+ [cytosol] + NADH [cytosol] + Ubiquinone-8 [cytosol] -> 3.5 H+ [extracellular space] + NAD+ [cytosol] + Ubiquinol-8 [cytosol]
   Genes: 483216.6.peg.1535 and 483216.6.peg.1536 and 483216.6.peg.1537 and 483216.6.peg.1538 and 483216.6.peg.1539 and 483216.6.peg.1540 and 483216.6.peg.1541 and 483216.6.peg.1542 and 483216.6.peg.1543 and 483216.6.peg.1544

7. NADH dehydrogenase (demethylmenaquinone-8 & 0 protons) (NADH9)
   2-Demethylmenaquinone 8 + H+ + NADH -> 2-Demethylmenaquinol 8 + NAD+  (cytosol)
   Genes: 483216.6.peg.1854 or 483216.6.peg.2240

8. biomass525
   0.0078094 acyl carrier protein + 0.092476 Peptidoglycan polymer (n subunits) + 0.50006 L-alanine + 0.0078094 S-Adenosyl-L-methionine + 0.28827 L-argininium(1+) + 0.23468 L-asparagine + 0.23468 L-aspartate(1-) + 40.1701 ATP + 0.0078094 calcium(2+) + 0.0078094 Chloride + 0.0078094 CoA + 0.0078094 Co2+ + 0.12988 CTP + 0.0078094 Cu2+ + 0.08898 L-cysteine + 0.011747 dATP + 0.011747 dCTP + 0.011747 dGTP + DNA replication + 0.011747 dTTP + 0.0078094 FAD + 0.0078094 Fe2+ + 0.0078094 Fe3+ + 0.25601 L-glutamine + 0.25601 L-glutamate(1-) + 0.5958 Glycine + 0.2091 GTP + 34.7965 H2O + 0.092623 L-histidine + 0.28255 L-isoleucine + 0.0078094 potassium + 0.43866 L-leucine + 0.33355 L-lysinium(1+) + 0.14934 L-methionine + 0.0078094 magnesium + 0.0078094 Mn2+ + 0.0078094 NAD+ + 0.0078094 NADP+ + 0.18056 L-phenylalanine + 0.21543 L-proline + Protein biosynthesis + 0.0078094 Pyridoxal 5-phosphate + 0.0078094 Riboflavin + RNA transcription + 0.2097 L-serine + 0.0078094 sulfate + 0.24665 L-threonine + 0.055157 L-tryptophan + 0.13425 L-tyrosine + 0.092476 Undecaprenyl diphosphate + 0.14027 UTP + 0.4116 L-valine + 0.0078094 Zinc -> 0.092476 Peptidoglycan polymer (n-1 subunits) + 40 ADP + 0.0078094 apoprotein + Produced biomass + 40 H+ + 39.9922 phosphate + 0.6024 Diphosphate  (cytosol)

9. cytochrome oxidase bd (menaquinol-8: 2 protons) (CYTBD2)
   2 H+ [cytosol] + Menaquinol 8 [cytosol] + 0.5 O2 [cytosol] -> H2O [cytosol] + 2 H+ [extracellular space] + Menaquinone 8 [cytosol]
   Genes: (483216.6.peg.2001 and 483216.6.peg.2002) or 483216.6.peg.3005

10. NADH dehydrogenase (menaquinone-8 & 0 protons) (NADH10)
   H+ + Menaquinone 8 + NADH -> Menaquinol 8 + NAD+  (cytosol)
   Genes: 483216.6.peg.1854 or 483216.6.peg.2240

Genes: 483216.6.peg.2163, 483216.6.peg.2164, 483216.6.peg.2166, 483216.6.peg.2167, 483216.6.peg.2168, 483216.6.peg.2169, 483216.6.peg.2170, 483216.6.peg.2171, 483216.6.peg.2001, 483216.6.peg.2002, 483216.6.peg.3005, 483216.6.peg.1854, 483216.6.peg.2240, 483216.6.peg.1535, 483216.6.peg.1536, 483216.6.peg.1537, 483216.6.peg.1538, 483216.6.peg.1539, 483216.6.peg.1540, 483216.6.peg.1541, 483216.6.peg.1542, 483216.6.peg.1543, 483216.6.peg.1544